SRR9274694.asm1 (Gibbons-Lab/2021_microbiome_course_data): Tyrosine, Tryptophan, and Phenylalanine Metabolism
Organism: an organism or community that the file does not name
21 reactions and 28 genes.
The model file names no subsystems; reactions are grouped by the subsystem or pathway that their identifiers have in BiGG, VMH, KEGG or MetaCyc, so a group may be only a fragment of its pathway.

reaction | equation | compartment | EC | gene rule | PMID
3-deoxy-D-arabino-heptulosonate 7-phosphate synthetase | D-Erythrose 4-phosphate + H2O + Phosphoenolpyruvate → 2-Dehydro-3-deoxy-D-arabino-heptonate 7-phosphate + Phosphate | cytosol | 2.5.1.54 | k141_1444_217 | -
3-dehydroquinate synthase | 2-Dehydro-3-deoxy-D-arabino-heptonate 7-phosphate → 3-Dehydroquinate + Phosphate | cytosol | 4.2.3.4 | k141_1130_55 or k141_1444_149 | -
3-dehydroquinate dehydratase, irreversible | 3-Dehydroquinate → 3-Dehydroshikimate + H2O | cytosol | 4.2.1.10 | k141_1130_55 or k141_1666_28 or k141_2812_50 | -
Shikimate dehydrogenase | 3-Dehydroshikimate + H+ + NADPH ⇌ NADP+ + Shikimate | cytosol | 1.1.1.25, 1.1.1.282 | k141_1130_55 or k141_614_8 | -
Shikimate kinase | ATP + Shikimate → ADP + H+ + Shikimate 5-phosphate | cytosol | 2.7.1.71 | k141_1130_55 or k141_1444_149 or k141_2452_84 | -
3-phosphoshikimate 1-carboxyvinyltransferase | Phosphoenolpyruvate + Shikimate 5-phosphate ⇌ 5-O-(1-Carboxyvinyl)-3-phosphoshikimate + Phosphate | cytosol | 2.5.1.19 | k141_1130_55 | -
Chorismate synthase | 5-O-(1-Carboxyvinyl)-3-phosphoshikimate → Chorismate + Phosphate | cytosol | 4.2.3.5 | k141_1916_22 | -
Anthranilate synthase | Chorismate + L-Glutamine → Anthranilate + L-Glutamate + H+ + Pyruvate | cytosol | 4.1.3.27 | k141_2782_65 or k141_2782_66 or k141_2782_67 or (k141_2782_64 and k141_2782_67) or (k141_2782_65 and k141_2782_67) or (k141_2782_66 and k141_2782_67) | -
Anthranilate phosphoribosyltransferase | Anthranilate + 5-Phospho-alpha-D-ribose 1-diphosphate → Diphosphate + N-(5-Phospho-D-ribosyl)anthranilate | cytosol | 2.4.2.18 | k141_2782_65 or k141_2782_66 or k141_2782_67 | -
Phosphoribosylanthranilate isomerase (irreversible) | N-(5-Phospho-D-ribosyl)anthranilate → 1-(2-Carboxyphenylamino)-1-deoxy-D-ribulose 5-phosphate | cytosol | 5.3.1.24 | k141_1582_18 or k141_2782_63 or k141_2782_64 | -
Indole-3-glycerol-phosphate synthase | 1-(2-Carboxyphenylamino)-1-deoxy-D-ribulose 5-phosphate + H+ → C'-(3-Indolyl)-glycerol 3-phosphate + CO2 + H2O | cytosol | 4.1.1.48 | k141_2782_64 | -
Tryptophan synthase (indoleglycerol phosphate) | C'-(3-Indolyl)-glycerol 3-phosphate + L-Serine → Glyceraldehyde 3-phosphate + H2O + L-Tryptophan | cytosol | 4.2.1.20 | k141_2782_62 or k141_2782_68 or (k141_2299_8 and k141_2782_62) or (k141_2782_62 and k141_2782_68) or (k141_2299_8 and k141_2782_62 and k141_2782_68) | -
Tryptophanase (L-tryptophan) | H2O + L-Tryptophan ⇌ Indole + Ammonium + Pyruvate | cytosol | 4.1.99.1 | k141_211_160 | -
Tryptophan synthase (indole) | Indole + L-Serine → H2O + L-Tryptophan | cytosol | 4.2.1.122, 4.2.1.20 | k141_2299_8 or k141_2782_68 or (k141_2782_62 and k141_2782_68) | -
Tryptophan synthase (indoleglycerol phosphate) | C'-(3-Indolyl)-glycerol 3-phosphate → Glyceraldehyde 3-phosphate + Indole | cytosol | 4.1.2.8, 4.2.1.20 | k141_2782_62 or k141_2782_68 or (k141_2782_62 and k141_2782_68) | -
Phenylalanine transaminase | 2-Oxoglutarate + L-Phenylalanine ⇌ L-Glutamate + Phenylpyruvate | cytosol | 2.6.1.1, 2.6.1.5, 2.6.1.57, 2.6.1.9 | k141_1426_1 or k141_1444_216 or k141_1650_89 or k141_1665_44 or k141_1916_48 or k141_211_137 or k141_2452_112 or k141_2793_62 or (k141_1916_48 and k141_2452_112) | -
Tyrosine transaminase | 2-Oxoglutarate + L-Tyrosine ⇌ 3-(4-Hydroxyphenyl)pyruvate + L-Glutamate | cytosol | 2.6.1.1, 2.6.1.5, 2.6.1.57, 2.6.1.9 | k141_1426_1 or k141_1444_216 or k141_1650_89 or k141_1665_44 or k141_1916_48 or k141_211_137 or k141_2452_112 or k141_2793_62 or (k141_1916_48 and k141_2452_112) | -
Tyrosine transaminase  irreversible | 3-(4-Hydroxyphenyl)pyruvate + L-Glutamate → 2-Oxoglutarate + L-Tyrosine | cytosol | 2.6.1.1, 2.6.1.5, 2.6.1.57, 2.6.1.9 | k141_1650_89 or k141_1665_44 | -
Chorismate mutase | Chorismate → Prephenate | cytosol | 5.4.99.5 | k141_1444_215 or k141_1444_217 or k141_1444_218 | -
Prephenate dehydrogenase | NAD+ + Prephenate → 3-(4-Hydroxyphenyl)pyruvate + CO2 + NADH | cytosol | 1.3.1.12 | k141_1444_218 | -
Prephenate dehydratase | H+ + Prephenate → CO2 + H2O + Phenylpyruvate | cytosol | 4.2.1.51, 4.2.1.91 | k141_1444_215 | -